Entner-Doudoroff pathway II (non-phosphorylative) in Enterobacter hormaechei
Subsystem of Enterobacter-Hormaechei (paromita98/RECONSTRUCTION-OF-GENOME-SCALE-METABOLIC-MODEL), a genome-scale metabolic model of Enterobacter hormaechei. It holds 20 reactions and 7 genes.

- H2O + Gluconolactone -> H+ + GLCN in the cytosol. D-Glucono-1,5-lactone lactonohydrolase (EC 3.1.1.17), no gene assigned.
- GLCN -> H2O + 2-keto-3-deoxygluconate in the cytosol. D-gluconate hydro-lyase (2-dehydro-3-deoxy-D-gluconate-forming) (EC 4.2.1.140, 4.2.1.39), encoded by NZ_CP035385_1_2175261_2176460.
- H2O + L-Arabinono-1,5-lactone -> H+ + L-Arabinonate in the cytosol. L-Arabinono-1,5-lactone lactonohydrolase (EC 3.1.1.17), no gene assigned.
- H2O + L-Gulonolactone <-> H+ + Gulonate in the cytosol. L-Gulono-1,4-lactone lactonohydrolase (EC 3.1.1.17), no gene assigned.
- H2O + 2-Oxepanone -> H+ + 6-Hydroxyhexanoate in the cytosol. epsilon-Caprolactone lactonohydrolase (EC 3.1.1.17), no gene assigned.
- 3-Phospho-D-erythronate <-> H2O + Phosphoenol-4-deoxy-3-tetrulosonate in the cytosol. 3-Phospho-D-erythronate hydro-lyase (EC 4.2.1.11), encoded by NZ_CP035385_1_3715642_3714347.
- H2O + Dehydroascorbate -> 2,3-Dioxo-L-gulonate in the cytosol. L-Dehydroascorbate lactonohydrolase (EC 3.1.1.17), no gene assigned.
- ATP + Glycerate -> H+ + ADP + 2-Phospho-D-glycerate in the cytosol. ATP:(R)-glycerate 2-phosphotransferase (EC 2.7.1.165), encoded by NZ_CP035385_1_3726037_3724910 or NZ_CP035385_1_4183934_4182792.
- 2-Phospho-D-glycerate <-> H2O + Phosphoenolpyruvate in the cytosol. 2-phospho-D-glycerate hydro-lyase (phosphoenolpyruvate-forming) (EC 4.2.1.11), encoded by NZ_CP035385_1_3715642_3714347.
- H+ + ADP + Phosphoenolpyruvate -> Pyruvate + ATP in the cytosol. ATP:pyruvate 2-O-phosphotransferase (EC 2.7.1.40), encoded by NZ_CP035385_1_1999276_1997873 or NZ_CP035385_1_2841528_2843135.
- H+ + CO2 + Acetyl-CoA + 2 Reducedferredoxin <-> Pyruvate + CoA + 2 Oxidizedferredoxin in the cytosol. pyruvate ferredoxin oxidoreductase (EC 1.2.7.1), encoded by NZ_CP035385_1_2494561_2498061.
- 2 H+ + Pyruvate + CoA + FMN -> CO2 + Acetyl-CoA + FMNH2 in the cytosol. PDH2 (EC 1.2.7.1, 1.2.7.2), no gene assigned.
- CoA + 2-Oxobutyrate + 2 Oxidizedferredoxin -> H+ + CO2 + Propionyl-CoA + 2 Reducedferredoxin in the cytosol. 2-oxobutanoate:ferredoxin 2-oxidoreductase (CoA-propionylating) (EC 1.2.7.1, 1.2.7.2), no gene assigned.
- H+ + Phosphoenolpyruvate + GDP -> Pyruvate + GTP in the cytosol. GTP:pyruvate 2-O-phosphotransferase (EC 2.7.1.40), encoded by NZ_CP035385_1_1999276_1997873 or NZ_CP035385_1_2841528_2843135.
- H+ + Phosphoenolpyruvate + CDP -> Pyruvate + CTP in the cytosol. CTP:pyruvate 2-O-phosphotransferase (EC 2.7.1.40), encoded by NZ_CP035385_1_1999276_1997873 or NZ_CP035385_1_2841528_2843135.
- H+ + UDP + Phosphoenolpyruvate -> Pyruvate + UTP in the cytosol. UTP:pyruvate 2-O-phosphotransferase (EC 2.7.1.40), encoded by NZ_CP035385_1_1999276_1997873 or NZ_CP035385_1_2841528_2843135.
- H+ + Phosphoenolpyruvate + IDP -> Pyruvate + ITP in the cytosol. ITP:pyruvate 2-O-phosphotransferase (EC 2.7.1.40), encoded by NZ_CP035385_1_1999276_1997873 or NZ_CP035385_1_2841528_2843135.
- H+ + Phosphoenolpyruvate + dADP -> Pyruvate + dATP in the cytosol. dATP:pyruvate 2-O-phosphotransferase (EC 2.7.1.40), encoded by NZ_CP035385_1_1999276_1997873 or NZ_CP035385_1_2841528_2843135.
- H+ + Phosphoenolpyruvate + dGDP -> Pyruvate + dGTP in the cytosol. dGTP:pyruvate 2-O-phosphotransferase (EC 2.7.1.40), encoded by NZ_CP035385_1_1999276_1997873 or NZ_CP035385_1_2841528_2843135.
- H+ + Phosphoenolpyruvate + NDP -> Pyruvate + NTP in the cytosol. NTP:pyruvate O2-phosphotransferase (EC 2.7.1.40), encoded by NZ_CP035385_1_1999276_1997873 or NZ_CP035385_1_2841528_2843135.

Genes: NZ_CP035385_1_1999276_1997873, NZ_CP035385_1_2841528_2843135, NZ_CP035385_1_3715642_3714347, NZ_CP035385_1_2175261_2176460, NZ_CP035385_1_2494561_2498061, NZ_CP035385_1_3726037_3724910, NZ_CP035385_1_4183934_4182792